One subsystem of Path2Models BMID000000141924, a genome-scale metabolic model of Salmonella paratyphi C (strain RKS4594): 4 reactions and 6 genes.
The model assigns no subsystems; reactions are grouped by the KEGG pathway of their KEGG reaction, so a group may be only a fragment of its pathway. Arrows are two-way because the pipeline did not curate directions.

1. Chloroacetic acid halidohydrolase, EC 3.8.1.10, 3.8.1.2, 3.8.1.3, 3.8.1.9
   H(+) + glycolate + Cl(-) <-> chloroacetate + H2O  (intracellular)
   Genes: SPC_0343

2. R05351, EC 1.1.1.-
   H(+) + NADH(2-) + acetyl-CoA(4-) <-> CoA + oxirane + NAD(+)  (intracellular)
   Genes: SPC_2186

3. trans-3-Chloro-2-propene-1-ol:NAD+ oxidoreductase, EC 1.1.1.1
   H(+) + NADH(2-) + trans-3-Chloroallyl aldehyde <-> 3-chloroprop-2-en-1-ol + NAD(+)  (intracellular)
   Genes: SPC_1980 or SPC_2108 or SPC_2171 or SPC_4148

4. cis-3-chloro-2-propene-1-ol:NAD+ oxidoreductase, EC 1.1.1.1
   H(+) + NADH(2-) + cis-3-Chloroallyl aldehyde <-> cis-3-chloroprop-2-en-1-ol + NAD(+)  (intracellular)
   Genes: SPC_1980 or SPC_2108 or SPC_2171 or SPC_4148

Subsystem: Chloroalkane and chloroalkene degradation